Fatty acid degradation in Rickettsia prowazekii str. Chernikova
Subsystem of Path2Models BMID000000141528, a genome-scale metabolic model of Rickettsia prowazekii str. Chernikova. It holds 19 reactions and 3 genes.
The model assigns no subsystems; reactions are grouped by the KEGG pathway of their KEGG reaction, so a group may be only a fragment of its pathway. Arrows are two-way because the pipeline did not curate directions.

reaction | equation | compartment | EC | gene rule | PMID
(S)-3-Hydroxybutanoyl-CoA:NAD+ oxidoreductase | H(+) + NADH(2-) + acetoacetyl-CoA(4-) ⇌ (S)-3-hydroxybutanoyl-CoA(4-) + NAD(+) | intracellular | 1.1.1.157, 1.1.1.211, 1.1.1.35 | M9W_RS02820 [M9W_02680] | -
(S)-3-Hydroxybutanoyl-CoA hydro-lyase | H2O + crotonoyl-CoA(4-) ⇌ (S)-3-hydroxybutanoyl-CoA(4-) | intracellular | 4.2.1.-, 4.2.1.116, 4.2.1.17, 4.2.1.55 | M9W_RS02820 [M9W_02680] | -
(S)-3-Hydroxybutanoyl-CoA 3-epimerase | (R)-3-hydroxybutanoyl-CoA(4-) ⇌ (S)-3-hydroxybutanoyl-CoA(4-) | intracellular | 5.1.2.3 | M9W_RS02820 [M9W_02680] | -
(S)-hydroxyhexanoyl-CoA:NAD+ oxidoreductase | H(+) + NADH(2-) + 3-oxohexanoyl-CoA ⇌ (S)-3-hydroxyhexanoyl-CoA + NAD(+) | intracellular | 1.1.1.211, 1.1.1.35 | M9W_RS02820 [M9W_02680] | -
(S)-Hydroxyhexanoyl-CoA hydro-lyase | H2O + trans-hex-2-enoyl-CoA ⇌ (S)-3-hydroxyhexanoyl-CoA | intracellular | 4.2.1.-, 4.2.1.17, 4.2.1.74 | M9W_RS02820 [M9W_02680] | -
(S)-hydroxyoctanoyl-CoA:NAD+ oxidoreductase | H(+) + NADH(2-) + 3-oxooctanoyl-CoA ⇌ (S)-3-hydroxyoctanoyl-CoA + NAD(+) | intracellular | 1.1.1.211, 1.1.1.35 | M9W_RS02820 [M9W_02680] | -
(S)-Hydroxyoctanoyl-CoA hydro-lyase | H2O + trans-oct-2-enoyl-CoA ⇌ (S)-3-hydroxyoctanoyl-CoA | intracellular | 4.2.1.17, 4.2.1.74 | M9W_RS02820 [M9W_02680] | -
(S)-hydroxydecanoyl-CoA:NAD+ oxidoreductase | H(+) + NADH(2-) + 3-oxodecanoyl-CoA ⇌ (S)-3-hydroxydecanoyl-CoA + NAD(+) | intracellular | 1.1.1.211, 1.1.1.35 | M9W_RS02820 [M9W_02680] | -
(S)-Hydroxydecanoyl-CoA hydro-lyase | H2O + trans-dec-2-enoyl-CoA ⇌ (S)-3-hydroxydecanoyl-CoA | intracellular | 4.2.1.17, 4.2.1.74 | M9W_RS02820 [M9W_02680] | -
(S)-3-hydroxydodecanoyl-CoA:NAD+ oxidoreductase | H(+) + NADH(2-) + 3-oxolauroyl-CoA ⇌ (S)-3-hydroxylauroyl-CoA + NAD(+) | intracellular | 1.1.1.211, 1.1.1.35 | M9W_RS02820 [M9W_02680] | -
(S)-3-Hydroxydodecanoyl-CoA hydro-lyase | H2O + trans-dodec-2-enoyl-CoA(4-) ⇌ (S)-3-hydroxylauroyl-CoA | intracellular | 4.2.1.17, 4.2.1.74 | M9W_RS02820 [M9W_02680] | -
(S)-3-Hydroxytetradecanoyl-CoA:NAD+ oxidoreductase | H(+) + NADH(2-) + 3-oxotetradecanoyl-CoA ⇌ (S)-3-hydroxytetradecanoyl-CoA + NAD(+) | intracellular | 1.1.1.211, 1.1.1.35 | M9W_RS02820 [M9W_02680] | -
(S)-3-Hydroxytetradecanoyl-CoA hydro-lyase | H2O + trans-tetradec-2-enoyl-CoA ⇌ (S)-3-hydroxytetradecanoyl-CoA | intracellular | 4.2.1.17, 4.2.1.74 | M9W_RS02820 [M9W_02680] | -
(S)-3-Hydroxyhexadecanoyl-CoA:NAD+ oxidoreductase | H(+) + NADH(2-) + 3-oxopalmitoyl-CoA(4-) ⇌ NAD(+) + (S)-3-hydroxypalmitoyl-CoA | intracellular | 1.1.1.211, 1.1.1.35 | M9W_RS02820 [M9W_02680] | -
(S)-3-Hydroxyhexadecanoyl-CoA hydro-lyase | H2O + (E)-hexadec-2-enoyl-CoA ⇌ (S)-3-hydroxypalmitoyl-CoA | intracellular | 4.2.1.17, 4.2.1.74 | M9W_RS02820 [M9W_02680] | -
Long-chain-fatty-acid:[acyl-carrier-protein] ligase (AMP-forming) | ATP + oleate + holo-[acyl-carrier protein] ⇌ diphosphate(3-) + AMP + acyl-[acyl-carrier protein] | intracellular | 6.2.1.20 | M9W_RS03135 [M9W_02980] | -
cis,cis-3,6-Dodecadienoyl-CoA delta3-cis-delta2-trans-isomerase | trans,cis-Lauro-2,6-dienoyl-CoA ⇌ cis,cis-3,6-Dodecadienoyl-CoA | intracellular | 5.3.3.8 | M9W_RS02820 [M9W_02680] | -
butanoyl-CoA:acetyl-CoA C-butanoyltransferase | CoA + 3-oxohexanoyl-CoA ⇌ acetyl-CoA(4-) + butanoyl-CoA | intracellular | 2.3.1.155, 2.3.1.16, 2.3.1.9 | M9W_RS03740 [M9W_03565] | -
Acetyl-CoA:acetyl-CoA C-acetyltransferase | CoA + acetoacetyl-CoA(4-) ⇌ 2 acetyl-CoA(4-) | intracellular | 2.3.1.16, 2.3.1.9 | M9W_RS03740 [M9W_03565] | -